Metabolic pathways - Thiobacillus denitrificans (part 6 of 6)
KEGG pathway tbd01100
Organism: Thiobacillus denitrificans (Prokaryotes > Bacteria > Betaproteobacteria > Thiobacillus)
Projected from a reference pathway through KEGG orthologs, so not all of it need apply to this organism.

[Further reactions]
* UDP-N-acetylmuramoyl-L-alanyl-gamma-D-glutamyl-meso-2,6-diaminopimelate <=> UDP-N-acetylmuramoyl-L-alanyl-D-glutamyl-6-carboxy-L-lysyl-D-alanyl-D-alanine. ATP + UDP-N-acetylmuramoyl-L-alanyl-gamma-D-glutamyl-meso-2,6-diaminopimelate + D-Alanyl-D-alanine <=> ADP + Orthophosphate + UDP-N-acetylmuramoyl-L-alanyl-D-glutamyl-6-carboxy-L-lysyl-D-alanyl-D-alanine (R04617, EC 6.3.2.10). Catalysed by UDP-N-acetylmuramoyl-tripeptide--D-alanyl-D-alanine ligase: Tbd_0115.
* UDP-N-acetylmuramoyl-L-alanyl-D-glutamyl-6-carboxy-L-lysyl-D-alanyl-D-alanine <=> Undecaprenyl-diphospho-N-acetylmuramoyl-L-alanyl-D-glutamyl-meso-2,6-diaminopimeloyl-D-alanyl-D-alanine. UDP-N-acetylmuramoyl-L-alanyl-D-glutamyl-6-carboxy-L-lysyl-D-alanyl-D-alanine + di-trans,poly-cis-Undecaprenyl phosphate <=> UMP + Undecaprenyl-diphospho-N-acetylmuramoyl-L-alanyl-D-glutamyl-meso-2,6-diaminopimeloyl-D-alanyl-D-alanine (R05630, EC 2.7.8.13). Catalysed by phospho-N-acetylmuramoyl-pentapeptide-transferase: Tbd_0116.
* Undecaprenyl-diphospho-N-acetylmuramoyl-L-alanyl-D-glutamyl-meso-2,6-diaminopimeloyl-D-alanyl-D-alanine <=> Undecaprenyl-diphospho-N-acetylmuramoyl-(N-acetylglucosamine)-L-alanyl-D-glutamyl-meso-2,6-diaminopimeloyl-D-alanyl-D-alanine. Undecaprenyl-diphospho-N-acetylmuramoyl-L-alanyl-D-glutamyl-meso-2,6-diaminopimeloyl-D-alanyl-D-alanine + UDP-N-acetyl-alpha-D-glucosamine <=> Undecaprenyl-diphospho-N-acetylmuramoyl-(N-acetylglucosamine)-L-alanyl-D-glutamyl-meso-2,6-diaminopimeloyl-D-alanyl-D-alanine + UDP (R05032, EC 2.4.1.227). Catalysed by UDP-N-acetylglucosamine--N-acetylmuramyl-(pentapeptide) pyrophosphoryl-undecaprenol N-acetylglucosamine transferase: Tbd_0119.
* O-Succinyl-L-homoserine <=> L-Homocysteine. O-Succinyl-L-homoserine + Hydrogen sulfide <=> L-Homocysteine + Succinate (R01288, EC 2.5.1.-). Catalysed by O-succinylhomoserine sulfhydrylase: Tbd_1907.
* 3-Hydroxyanthranilate <=> Cinnavalininate. 2 3-Hydroxyanthranilate + 4 Oxygen <=> Cinnavalininate + 2 Superoxide + 2 Hydrogen peroxide + 2 H+ (R02670, EC 1.11.1.6). Catalysed by catalase: Tbd_2311.
* Nicotinate D-ribonucleotide <=> Nicotinate D-ribonucleoside. Nicotinate D-ribonucleotide + H2O <=> Nicotinate D-ribonucleoside + Orthophosphate (R03346, EC 3.1.3.5). Catalysed by 5'-nucleotidase: Tbd_0356; 5'/3'-nucleotidase: Tbd_0835.
* NAD+ <=> NADP+. ATP + NAD+ <=> ADP + NADP+ (R00104, EC 2.7.1.23). Catalysed by NAD+ kinase: Tbd_2031.
* dGDP <=> dGTP. dGTP + Pyruvate <=> dGDP + Phosphoenolpyruvate (R01858, EC 2.7.1.40). Catalysed by pyruvate kinase: pykA.
* dGDP <=> dGMP. ATP + dGMP <=> ADP + dGDP (R02090, EC 2.7.4.8). Catalysed by guanylate kinase: Tbd_0473.
* dCDP <=> dCMP. ATP + dCMP <=> ADP + dCDP (R01665, EC 2.7.4.25). Catalysed by CMP/dCMP kinase: Tbd_0955.
* L-Alanine <=> Pyruvate. L-Alanine + NAD+ + H2O <=> Pyruvate + Ammonia + NADH + H+ (R00396, EC 1.4.1.1). Catalysed by alanine dehydrogenase: Tbd_0644.
* L-Alanine <=> D-Alanine (R00401, EC 5.1.1.1). Catalysed by alanine racemase: Tbd_2100.
* D-Arginine <=> 5-Guanidino-2-oxopentanoate. D-Arginine + 2-Oxo acid <=> 5-Guanidino-2-oxopentanoate + D-Amino acid (R02924, EC 2.6.1.21). Catalysed by D-alanine transaminase: Tbd_0267.
* Indole <=> L-Tryptophan. L-Serine + Indole <=> L-Tryptophan + H2O (R00674, EC 4.2.1.20). Catalysed by tryptophan synthase alpha chain: Tbd_1913; tryptophan synthase beta chain: Tbd_1914; tryptophan synthase beta chain: Tbd_1773.
* D-Glucono-1,5-lactone <=> beta-D-Glucose. beta-D-Glucose + NAD+ <=> D-Glucono-1,5-lactone + NADH + H+ (R01520, EC 1.1.1.47). Catalysed by glucose 1-dehydrogenase: Tbd_0924.
* D-Glucono-1,5-lactone <=> beta-D-Glucose. beta-D-Glucose + NADP+ <=> D-Glucono-1,5-lactone + NADPH + H+ (R01521, EC 1.1.1.47). Catalysed by glucose 1-dehydrogenase: Tbd_0924.
* Thymine <=> Thymidine. Thymidine + Orthophosphate <=> Thymine + 2-Deoxy-D-ribose 1-phosphate (R01570, EC 2.4.2.2). Catalysed by purine/pyrimidine-nucleoside phosphorylase: Tbd_1848.
* dTTP <=> dTMP. dTTP + H2O <=> dTMP + Diphosphate (R11323, EC 3.6.1.-). Catalysed by nucleoside triphosphate pyrophosphatase: Tbd_2438.
* Thymidine <=> dTMP. dTMP + H2O <=> Thymidine + Orthophosphate (R01569, EC 3.1.3.5). Catalysed by 5'-nucleotidase: Tbd_0356; 5'/3'-nucleotidase: Tbd_0835.
* 7,8-Diaminononanoate <=> 8-Amino-7-(carboxyamino)nonanoate. 7,8-Diaminononanoate + CO2 <=> 8-Amino-7-(carboxyamino)nonanoate (R12933, EC 6.3.3.3). Catalysed by dethiobiotin synthetase: Tbd_0323.
* Biotin <=> Biotinyl-5'-AMP. ATP + Biotin <=> Diphosphate + Biotinyl-5'-AMP (R01074, EC 6.3.4.15). Catalysed by BirA family transcriptional regulator, biotin operon repressor / biotin---[acetyl-CoA-carboxylase] ligase: Tbd_0460.
* Biotinyl-5'-AMP <=> Holo-[carboxylase]. Biotinyl-5'-AMP + Apo-[carboxylase] <=> AMP + Holo-[carboxylase] (R05145, EC 6.3.4.15). Catalysed by BirA family transcriptional regulator, biotin operon repressor / biotin---[acetyl-CoA-carboxylase] ligase: Tbd_0460.
* HCO3- <=> CO2. HCO3- + H+ <=> CO2 + H2O (R10092, EC 4.2.1.1). Catalysed by carbonic anhydrase: ecaA (Tbd_2167); carbonic anhydrase: Tbd_2649.
* Starch <=> Dextrin. Starch <=> Dextrin + Maltose (R02112, EC 3.2.1.1). Catalysed by maltose alpha-D-glucosyltransferase / alpha-amylase: Tbd_1172.
* Maltodextrin <=> Maltose. Maltodextrin + H2O <=> Maltose (R11262, EC 3.2.1.1). Catalysed by maltose alpha-D-glucosyltransferase / alpha-amylase: Tbd_1172.
* Maltose <=> alpha,alpha-Trehalose (R01557, EC 5.4.99.16). Catalysed by maltose alpha-D-glucosyltransferase / alpha-amylase: Tbd_1172.
* Maltose <=> D-Glucose. Amylose + n D-Glucose <=> n Maltose (R05196, EC 2.4.1.25). Catalysed by 4-alpha-glucanotransferase: Tbd_1174, Tbd_2059.
* S-Adenosyl-L-homocysteine <=> S-Inosyl-L-homocysteine. S-Adenosyl-L-homocysteine + H2O <=> S-Inosyl-L-homocysteine + Ammonia (R00193, EC 3.5.4.28). Catalysed by 5-methylthioadenosine/S-adenosylhomocysteine deaminase: Tbd_0947.
* 7,8-Dihydrobiopterin <=> Biopterin. 7,8-Dihydrobiopterin + NADP+ <=> Biopterin + NADPH + H+ (R12644, EC 1.5.1.33). Catalysed by pteridine reductase: Tbd_2701.
* Tetrahydrobiopterin <=> Biopterin. Tetrahydrobiopterin + 2 NADP+ <=> Biopterin + 2 NADPH + 2 H+ (R01812, EC 1.5.1.33). Catalysed by pteridine reductase: Tbd_2701.
* 4a-Hydroxytetrahydrobiopterin <=> Dihydrobiopterin. 4a-Hydroxytetrahydrobiopterin <=> Dihydrobiopterin + H2O (R04734, EC 4.2.1.96). Catalysed by 4a-hydroxytetrahydrobiopterin dehydratase: Tbd_1841, Tbd_2642.
* Tetrahydrobiopterin <=> 7,8-Dihydrobiopterin. Tetrahydrobiopterin + NADP+ <=> 7,8-Dihydrobiopterin + NADPH + H+ (R11765, EC 1.5.1.3, 1.5.1.33). Catalysed by dihydrofolate reductase: Tbd_2039; pteridine reductase: Tbd_2701.
* O-Acetyl-L-serine <=> S-Sulfo-L-cysteine. O-Acetyl-L-serine + Thiosulfate <=> S-Sulfo-L-cysteine + Acetate (R03132, EC 2.5.1.144). Catalysed by S-sulfo-L-cysteine synthase (O-acetyl-L-serine-dependent): Tbd_0964.
* Reduced FMN <=> Dimethylbenzimidazole. Reduced FMN + Oxygen <=> Dimethylbenzimidazole + D-Erythrose 4-phosphate + H2O (R09083, EC 1.13.11.79). Catalysed by 5,6-dimethylbenzimidazole synthase: Tbd_2717.
* Reduced FMN <=> Prenylated FMNH2. Dimethylallyl phosphate + Reduced FMN <=> Prenylated FMNH2 + Orthophosphate (R11225, EC 2.5.1.129). Catalysed by flavin prenyltransferase: Tbd_0526.
* Molybdoenzyme molybdenum cofactor <=> Guanylyl molybdenum cofactor. Molybdoenzyme molybdenum cofactor + GTP <=> Guanylyl molybdenum cofactor + Diphosphate (R11581, EC 2.7.7.77). Catalysed by molybdenum cofactor guanylyltransferase: Tbd_0042.
* 5-Oxoproline <=> L-Glutamate. ATP + 5-Oxoproline + 2 H2O <=> ADP + Orthophosphate + L-Glutamate (R00251, EC 3.5.2.9). Catalysed by 5-oxoprolinase (ATP-hydrolysing) subunit A: Tbd_2811; 5-oxoprolinase (ATP-hydrolysing) subunit B: Tbd_2813.
* Propanoate <=> Propanoyl-CoA. ATP + Propanoate + CoA <=> AMP + Diphosphate + Propanoyl-CoA (R00925, EC 6.2.1.1). Catalysed by acetyl-CoA synthetase: Tbd_0504.
* Propanoate <=> Propanoyl phosphate. ATP + Propanoate <=> ADP + Propanoyl phosphate (R01353, EC 2.7.2.1). Catalysed by acetate kinase: Tbd_0832.
* D-Tagatose 6-phosphate <=> D-Tagatose 1,6-bisphosphate. D-Tagatose 6-phosphate + ATP <=> D-Tagatose 1,6-bisphosphate + ADP (R03236, EC 2.7.1.11). Catalysed by ATP-dependent phosphofructokinase / diphosphate-dependent phosphofructokinase: Tbd_1502.
* myo-Inositol 4-phosphate <=> myo-Inositol. myo-Inositol 4-phosphate + H2O <=> myo-Inositol + Orthophosphate (R01186, EC 3.1.3.25). Catalysed by myo-inositol-1(or 4)-monophosphatase: Tbd_0158, Tbd_1160.
* Arabinan <=> L-Arabinose. Arabinan + H2O <=> Arabinan + L-Arabinose (R01762, EC 3.2.1.55). Catalysed by alpha-L-arabinofuranosidase: Tbd_1789.
* sn-Glycerol 3-phosphate <=> Glycerone phosphate. sn-Glycerol 3-phosphate + NAD+ <=> Glycerone phosphate + NADH + H+ (R00842, EC 1.1.1.94). Catalysed by glycerol-3-phosphate dehydrogenase (NAD(P)+): Tbd_2404.
* sn-Glycerol 3-phosphate <=> Glycerone phosphate. sn-Glycerol 3-phosphate + NADP+ <=> Glycerone phosphate + NADPH + H+ (R00844, EC 1.1.1.94). Catalysed by glycerol-3-phosphate dehydrogenase (NAD(P)+): Tbd_2404.
* sn-Glycerol 3-phosphate <=> Glycerone phosphate. sn-Glycerol 3-phosphate + FAD <=> Glycerone phosphate + FADH2 (R00848, EC 1.1.5.3). Catalysed by glycerol-3-phosphate dehydrogenase subunit C: Tbd_1107.
* sn-Glycerol 3-phosphate <=> 1-Acyl-sn-glycerol 3-phosphate. Acyl phosphate + sn-Glycerol 3-phosphate <=> 1-Acyl-sn-glycerol 3-phosphate + Orthophosphate (R12241, EC 2.3.1.275). Catalysed by acyl phosphate:glycerol-3-phosphate acyltransferase: Tbd_2382.
* 1-Organyl-2-lyso-sn-glycero-3-phosphocholine <=> 1-Radyl-2-acyl-sn-glycero-3-phosphocholine. 1-Radyl-2-acyl-sn-glycero-3-phosphocholine + H2O <=> 1-Organyl-2-lyso-sn-glycero-3-phosphocholine + Carboxylate (R07387, EC 3.1.1.4). Catalysed by phospholipase A1/A2: Tbd_0096.
* 1,2-Diacyl-sn-glycerol <=> Phosphatidate. ATP + 1,2-Diacyl-sn-glycerol <=> ADP + Phosphatidate (R02240, EC 2.7.1.107). Catalysed by diacylglycerol kinase (ATP): Tbd_0172.
* Phosphatidylethanolamine <=> Phosphatidate. Phosphatidylethanolamine + H2O <=> Ethanolamine + Phosphatidate (R02051, EC 3.1.4.4). Catalysed by phospholipase D1/2: Tbd_1474.
* CDP-diacylglycerol <=> Phosphatidylglycerophosphate. CDP-diacylglycerol + sn-Glycerol 3-phosphate <=> CMP + Phosphatidylglycerophosphate (R01801, EC 2.7.8.5). Catalysed by CDP-diacylglycerol---glycerol-3-phosphate 3-phosphatidyltransferase: Tbd_0700.
* Phosphatidylglycerophosphate <=> Phosphatidylglycerol. Phosphatidylglycerophosphate + H2O <=> Phosphatidylglycerol + Orthophosphate (R02029, EC 3.1.3.27). Catalysed by phosphatidylglycerophosphatase A: Tbd_2194.
* CDP-diacylglycerol + Phosphatidylglycerol <=> Cardiolipin. Phosphatidylglycerol + CDP-diacylglycerol <=> Cardiolipin + CMP (R02030, EC 2.7.8.41). Catalysed by cardiolipin synthase (CMP-forming): Tbd_2007.
* Cardiolipin <=> Phosphatidylglycerol. 2 Phosphatidylglycerol <=> Cardiolipin + Glycerol (R07390, EC 2.7.8.-). Catalysed by cardiolipin synthase A/B: Tbd_0446, Tbd_2243.
* D-Glucose 6-phosphate <=> D-Glucose. ATP + D-Glucose <=> ADP + D-Glucose 6-phosphate (R00299, EC 2.7.1.2). Catalysed by glucokinase: Tbd_2062.
* D-Glucose 6-phosphate <=> D-Fructose 6-phosphate (R00771, EC 5.3.1.9). Catalysed by glucose-6-phosphate isomerase: Tbd_0974, Tbd_2063.
* D-Ornithine <=> 5-Amino-2-oxopentanoic acid. D-Ornithine + 2-Oxo acid <=> 5-Amino-2-oxopentanoic acid + D-Amino acid (R02459, EC 2.6.1.21). Catalysed by D-alanine transaminase: Tbd_0267.
* Glutathione <=> Cys-Gly. Glutathione + H2O <=> Cys-Gly + L-Glutamate (R00494, EC 3.4.19.13). Catalysed by gamma-glutamyltranspeptidase / glutathione hydrolase: Tbd_1410.
* Cys-Gly <=> Glycine + L-Cysteine. Cys-Gly + H2O <=> L-Cysteine + Glycine (R00899, EC 3.4.11.1, 3.4.11.2). Catalysed by leucyl aminopeptidase: Tbd_0580, Tbd_0656; aminopeptidase N: Tbd_0899.
* Glutathione <=> (5-L-Glutamyl)-L-amino acid. Glutathione + L-Amino acid <=> Cys-Gly + (5-L-Glutamyl)-L-amino acid (R01262, EC 2.3.2.2). Catalysed by gamma-glutamyltranspeptidase / glutathione hydrolase: Tbd_1410.
* Glutathione <=> R-S-Glutathione. RX + Glutathione <=> Halide + R-S-Glutathione (R03522, EC 2.5.1.18). Catalysed by glutathione S-transferase: Tbd_1050.
* R-S-Glutathione <=> R-S-Cysteinylglycine. R-S-Glutathione + H2O <=> R-S-Cysteinylglycine + L-Glutamate (R03916, EC 2.3.2.2). Catalysed by gamma-glutamyltranspeptidase / glutathione hydrolase: Tbd_1410.
* R-S-Cysteinylglycine <=> S-Substituted L-cysteine. R-S-Cysteinylglycine + H2O <=> S-Substituted L-cysteine + Glycine (R04951, EC 3.4.11.1, 3.4.11.2). Catalysed by leucyl aminopeptidase: Tbd_0580, Tbd_0656; aminopeptidase N: Tbd_0899.
* Tetrathionate <=> Thiosulfate. Tetrathionate + 2 e- <=> 2 Thiosulfate (R10150). Catalysed by tetrathionate reductase subunit A: Tbd_1741; tetrathionate reductase subunit B: Tbd_1739; tetrathionate reductase subunit C: Tbd_1740.
* Nitroalkane <=> Nitrite. Ethylnitronate + Oxygen + Reduced FMN <=> Acetaldehyde + Nitrite + FMN + H2O (R00025, EC 1.13.12.16). Catalysed by nitronate monooxygenase: Tbd_2182, Tbd_2188.
* Peptide <=> L-Proline. Peptide + H2O <=> L-Proline + Peptide (R00135, EC 3.4.11.5). Catalysed by proline iminopeptidase: Tbd_0887.
* Trithionate <=> HSO3-. Trithionate + HO- + NAD+ + 2 H2O <=> 3 HSO3- + NADH + H+ (R00295, EC 1.8.1.22). Catalysed by dissimilatory sulfite reductase alpha subunit: Tbd_1309, Tbd_1369, Tbd_2485; dissimilatory sulfite reductase beta subunit: Tbd_2484; dissimilatory sulfite reductase flavoprotein subunit: Tbd_2477.
* L-Asparagine <=> L-Aspartate. L-Asparagine + H2O <=> L-Aspartate + Ammonia (R00485, EC 3.5.1.1). Catalysed by L-asparaginase / beta-aspartyl-peptidase: Tbd_1931.
* L-Asparagine <=> L-Aspartate. ATP + L-Aspartate + L-Glutamine + H2O <=> AMP + Diphosphate + L-Asparagine + L-Glutamate (R00578, EC 6.3.5.4). Catalysed by asparagine synthase (glutamine-hydrolysing): Tbd_0060, Tbd_0292, Tbd_0298.
* ITP <=> IMP. ITP + H2O <=> IMP + Diphosphate (R00720, EC 3.6.1.66). Catalysed by XTP/dITP diphosphohydrolase: Tbd_0478.
* ITP <=> IDP. ATP + IDP <=> ADP + ITP (R00722, EC 2.7.4.6). Catalysed by nucleoside-diphosphate kinase: Tbd_0590.
* ADP-ribose <=> D-Ribose 5-phosphate. ADP-ribose + H2O <=> AMP + D-Ribose 5-phosphate (R01054, EC 3.6.1.13, 3.6.1.-). Catalysed by ADP-ribose diphosphatase: Tbd_0232.
* Acyl-[acyl-carrier protein] <=> trans-2,3-Dehydroacyl-[acyl-carrier protein]. Acyl-[acyl-carrier protein] + NADP+ <=> trans-2,3-Dehydroacyl-[acyl-carrier protein] + NADPH + H+ (R01404, EC 1.3.1.10). Catalysed by enoyl-[acyl-carrier protein] reductase I: Tbd_1672.
* Cob(I)alamin <=> Cobamide coenzyme. ATP + Cob(I)alamin <=> Triphosphate + Cobamide coenzyme (R01492, EC 2.5.1.17). Catalysed by cob(I)alamin adenosyltransferase: Tbd_2718.
* Deoxycytidine <=> dCMP. dCMP + H2O <=> Deoxycytidine + Orthophosphate (R01664, EC 3.1.3.5). Catalysed by 5'-nucleotidase: Tbd_0356; 5'/3'-nucleotidase: Tbd_0835.
* (R)-S-Lactoylglutathione <=> (R)-Lactate. (R)-S-Lactoylglutathione + H2O <=> Glutathione + (R)-Lactate (R01736, EC 3.1.2.6). Catalysed by hydroxyacylglutathione hydrolase: Tbd_0068, Tbd_1665, Tbd_2738.
* O-Acetyl-L-homoserine <=> L-Homoserine. Acetyl-CoA + L-Homoserine <=> CoA + O-Acetyl-L-homoserine (R01776, EC 2.3.1.31). Catalysed by homoserine O-succinyltransferase/O-acetyltransferase: Tbd_0246.
* Arachidonate <=> Phosphatidylcholine. Phosphatidylcholine + H2O <=> 1-Acyl-sn-glycero-3-phosphocholine + Arachidonate (R01317, EC 3.1.1.4). Catalysed by phospholipase A1/A2: Tbd_0096.
* Nicotinamide-beta-riboside <=> Nicotinamide D-ribonucleotide. Nicotinamide D-ribonucleotide + H2O <=> Nicotinamide-beta-riboside + Orthophosphate (R02323, EC 3.1.3.5). Catalysed by 5'-nucleotidase: Tbd_0356; 5'/3'-nucleotidase: Tbd_0835.
* Nicotinamide D-ribonucleotide <=> NAD+. ATP + Nicotinamide D-ribonucleotide <=> Diphosphate + NAD+ (R00137, EC 2.7.7.18). Catalysed by nicotinate-nucleotide adenylyltransferase: Tbd_2441.
* Nicotinamide D-ribonucleotide <=> Nicotinate D-ribonucleotide. Nicotinamide D-ribonucleotide + H2O <=> Nicotinate D-ribonucleotide + Ammonia (R02322, EC 3.5.1.42). Catalysed by nicotinamide-nucleotide amidase: Tbd_2195.
* Deoxyuridine <=> dUMP. dUMP + H2O <=> Deoxyuridine + Orthophosphate (R02102, EC 3.1.3.5). Catalysed by 5'-nucleotidase: Tbd_0356; 5'/3'-nucleotidase: Tbd_0835.
* (R)-S-Lactoylglutathione <=> Methylglyoxal. (R)-S-Lactoylglutathione <=> Glutathione + Methylglyoxal (R02530, EC 4.4.1.5). Catalysed by lactoylglutathione lyase: Tbd_2343.
* beta-D-Fructose 6-phosphate <=> alpha-D-Glucose 6-phosphate. alpha-D-Glucose 6-phosphate <=> beta-D-Fructose 6-phosphate (R02740, EC 5.3.1.9). Catalysed by glucose-6-phosphate isomerase: Tbd_0974, Tbd_2063.
* 3-Oxoacyl-[acyl-carrier protein] <=> (3R)-3-Hydroxyacyl-[acyl-carrier protein]. (3R)-3-Hydroxyacyl-[acyl-carrier protein] + NADP+ <=> 3-Oxoacyl-[acyl-carrier protein] + NADPH + H+ (R02767, EC 1.1.1.100). Catalysed by 3-oxoacyl-[acyl-carrier protein] reductase: Tbd_1549, Tbd_2756.
* (3R)-3-Hydroxyacyl-[acyl-carrier protein] <=> trans-2,3-Dehydroacyl-[acyl-carrier protein]. (3R)-3-Hydroxyacyl-[acyl-carrier protein] <=> trans-2,3-Dehydroacyl-[acyl-carrier protein] + H2O (R10208, EC 4.2.1.59). Catalysed by 3-hydroxyacyl-[acyl-carrier-protein] dehydratase: Tbd_0796, Tbd_2747.
* UDP-N-acetylmuramoyl-L-alanine <=> UDP-N-acetylmuramoyl-L-alanyl-D-glutamate. ATP + UDP-N-acetylmuramoyl-L-alanine + D-Glutamate <=> ADP + Orthophosphate + UDP-N-acetylmuramoyl-L-alanyl-D-glutamate (R02783, EC 6.3.2.9). Catalysed by UDP-N-acetylmuramoylalanine--D-glutamate ligase: Tbd_0117.
* UDP-N-acetylmuramoyl-L-alanyl-gamma-D-glutamyl-L-lysine <=> UDPMurNAc(oyl-L-Ala-D-gamma-Glu-L-Lys-D-Ala-D-Ala). ATP + UDP-N-acetylmuramoyl-L-alanyl-gamma-D-glutamyl-L-lysine + D-Alanyl-D-alanine <=> ADP + Orthophosphate + UDPMurNAc(oyl-L-Ala-D-gamma-Glu-L-Lys-D-Ala-D-Ala) (R04573, EC 6.3.2.10). Catalysed by UDP-N-acetylmuramoyl-tripeptide--D-alanyl-D-alanine ligase: Tbd_0115.
* UDPMurNAc(oyl-L-Ala-D-gamma-Glu-L-Lys-D-Ala-D-Ala) <=> MurAc(oyl-L-Ala-D-gamma-Glu-L-Lys-D-Ala-D-Ala)-diphospho-undecaprenol. UDPMurNAc(oyl-L-Ala-D-gamma-Glu-L-Lys-D-Ala-D-Ala) + di-trans,poly-cis-Undecaprenyl phosphate <=> UMP + MurAc(oyl-L-Ala-D-gamma-Glu-L-Lys-D-Ala-D-Ala)-diphospho-undecaprenol (R05629, EC 2.7.8.13). Catalysed by phospho-N-acetylmuramoyl-pentapeptide-transferase: Tbd_0116.
* MurAc(oyl-L-Ala-D-gamma-Glu-L-Lys-D-Ala-D-Ala)-diphospho-undecaprenol <=> Undecaprenyl-diphospho-N-acetylmuramoyl-(N-acetylglucosamine)-L-alanyl-gamma-D-glutamyl-L-lysyl-D-alanyl-D-alanine. MurAc(oyl-L-Ala-D-gamma-Glu-L-Lys-D-Ala-D-Ala)-diphospho-undecaprenol + UDP-N-acetyl-alpha-D-glucosamine <=> Undecaprenyl-diphospho-N-acetylmuramoyl-(N-acetylglucosamine)-L-alanyl-gamma-D-glutamyl-L-lysyl-D-alanyl-D-alanine + UDP (R05662, EC 2.4.1.227). Catalysed by UDP-N-acetylglucosamine--N-acetylmuramyl-(pentapeptide) pyrophosphoryl-undecaprenol N-acetylglucosamine transferase: Tbd_0119.
* XTP <=> Xanthosine 5'-phosphate. XTP + H2O <=> Xanthosine 5'-phosphate + Diphosphate (R02720, EC 3.6.1.66). Catalysed by XTP/dITP diphosphohydrolase: Tbd_0478.
* Pantetheine <=> Pantetheine 4'-phosphate. ATP + Pantetheine <=> ADP + Pantetheine 4'-phosphate (R02971, EC 2.7.1.33). Catalysed by type III pantothenate kinase: Tbd_0461.
* UDP-N-acetylmuramoyl-L-alanine <=> UDP-N-acetylmuramate. ATP + UDP-N-acetylmuramate + L-Alanine <=> ADP + Orthophosphate + UDP-N-acetylmuramoyl-L-alanine (R03193, EC 6.3.2.8). Catalysed by UDP-N-acetylmuramate--alanine ligase: Tbd_0120.
* 2-Carboxy-2,5-dihydro-5-oxofuran-2-acetate <=> 2-Oxo-2,3-dihydrofuran-5-acetate. 2-Carboxy-2,5-dihydro-5-oxofuran-2-acetate <=> 2-Oxo-2,3-dihydrofuran-5-acetate + CO2 (R03470, EC 4.1.1.44). Catalysed by 4-carboxymuconolactone decarboxylase: Tbd_0657.
* 3'-AMP <=> Adenosine. 3'-AMP + H2O <=> Adenosine + Orthophosphate (R01562, EC 3.1.3.6). Catalysed by 5'/3'-nucleotidase: Tbd_0835.
* 3'-UMP <=> Uridine. 3'-UMP + H2O <=> Uridine + Orthophosphate (R01877, EC 3.1.3.6). Catalysed by 5'/3'-nucleotidase: Tbd_0835.
* Cyanate <=> Carbamate. Cyanate + H+ + HCO3- <=> CO2 + Carbamate (R03546, EC 4.2.1.104). Catalysed by cyanate lyase: Tbd_1941.
* Carbamate <=> Carbamoyl phosphate. ATP + Carbamate <=> ADP + Carbamoyl phosphate (R01395, EC 6.3.5.5). Catalysed by carbamoyl-phosphate synthase large subunit: Tbd_1128; carbamoyl-phosphate synthase small subunit: Tbd_1127.
* Hydrogen selenide <=> Selenophosphoric acid. ATP + Hydrogen selenide + H2O <=> AMP + Selenophosphoric acid + Orthophosphate (R03595, EC 2.7.9.3). Catalysed by selenide, water dikinase: Tbd_1021.
* Linoleate <=> Phosphatidylcholine. Phosphatidylcholine + H2O <=> 1-Acyl-sn-glycero-3-phosphocholine + Linoleate (R07064, EC 3.1.1.4). Catalysed by phospholipase A1/A2: Tbd_0096.
* Glutaminyl-tRNA <=> L-Glutamine. ATP + L-Glutamine + tRNA(Gln) <=> AMP + Diphosphate + Glutaminyl-tRNA (R03652, EC 6.1.1.18). Catalysed by glutaminyl-tRNA synthetase: Tbd_0850.
* Phylloquinone <=> Phylloquinol. Phylloquinone + NADH + H+ <=> Phylloquinol + NAD+ (R03816, EC 1.6.5.2). Catalysed by NAD(P)H dehydrogenase (quinone): Tbd_1979.
* Glutaminyl-tRNA <=> L-Glutamyl-tRNA(Gln). Glutaminyl-tRNA + L-Glutamate + Orthophosphate + ADP <=> L-Glutamyl-tRNA(Gln) + L-Glutamine + ATP + H2O (R03905, EC 6.3.5.7). Catalysed by aspartyl-tRNA(Asn)/glutamyl-tRNA(Gln) amidotransferase subunit A: Tbd_0258; aspartyl-tRNA(Asn)/glutamyl-tRNA(Gln) amidotransferase subunit B: Tbd_0257; aspartyl-tRNA(Asn)/glutamyl-tRNA(Gln) amidotransferase subunit C: Tbd_0259.
* 3'-CMP <=> Cytidine. 3'-CMP + H2O <=> Cytidine + Orthophosphate (R02370, EC 3.1.3.6). Catalysed by 5'/3'-nucleotidase: Tbd_0835.
* O-1-Alk-1-enyl-2-acyl-sn-glycero-3-phosphoethanolamine <=> 2-Acyl-1-(1-alkenyl)-sn-glycero-3-phosphate. O-1-Alk-1-enyl-2-acyl-sn-glycero-3-phosphoethanolamine + H2O <=> 2-Acyl-1-(1-alkenyl)-sn-glycero-3-phosphate + Ethanolamine (R07385, EC 3.1.4.4). Catalysed by phospholipase D1/2: Tbd_1474.
* Phenylpropanoate <=> cis-3-(Carboxy-ethyl)-3,5-cyclo-hexadiene-1,2-diol. Phenylpropanoate + Oxygen + NADH + H+ <=> cis-3-(Carboxy-ethyl)-3,5-cyclo-hexadiene-1,2-diol + NAD+ (R06782, EC 1.14.12.19). Catalysed by 3-phenylpropionate/trans-cinnamate dioxygenase ferredoxin component: Tbd_0271.
* Selenohomocysteine <=> L-Selenomethionine. Selenohomocysteine + 5-Methyltetrahydropteroyltri-L-glutamate <=> L-Selenomethionine + Tetrahydropteroyltri-L-glutamate (R09365, EC 2.1.1.13, 2.1.1.14). Catalysed by 5-methyltetrahydrofolate--homocysteine methyltransferase: Tbd_0234; 5-methyltetrahydropteroyltriglutamate--homocysteine methyltransferase: Tbd_2286.
* L-Selenomethionine <=> Selenomethionyl-tRNA(Met). ATP + L-Selenomethionine + tRNA(Met) <=> AMP + Diphosphate + Selenomethionyl-tRNA(Met) (R04773, EC 6.1.1.10). Catalysed by methionyl-tRNA synthetase: Tbd_0860.
* Guanosine 3'-phosphate <=> Guanosine. Guanosine 3'-phosphate + H2O <=> Guanosine + Orthophosphate (R02148, EC 3.1.3.6). Catalysed by 5'/3'-nucleotidase: Tbd_0835.
* cis-2-Chloro-4-carboxymethylenebut-2-en-1,4-olide <=> 2-Chloromaleylacetate. cis-2-Chloro-4-carboxymethylenebut-2-en-1,4-olide + H2O <=> 2-Chloromaleylacetate (R05511, EC 3.1.1.45). Catalysed by carboxymethylenebutenolidase: Tbd_2269.
* 1-(1-Alkenyl)-sn-glycero-3-phosphoethanolamine <=> O-1-Alk-1-enyl-2-acyl-sn-glycero-3-phosphoethanolamine. O-1-Alk-1-enyl-2-acyl-sn-glycero-3-phosphoethanolamine + H2O <=> 1-(1-Alkenyl)-sn-glycero-3-phosphoethanolamine + Carboxylate (R07379, EC 3.1.1.4). Catalysed by phospholipase A1/A2: Tbd_0096.
* 4-Fluoromuconolactone <=> 2-Maleylacetate. 4-Fluoromuconolactone + H2O <=> 2-Maleylacetate + Hydrofluoric acid (R08121, EC 3.1.1.45). Catalysed by carboxymethylenebutenolidase: Tbd_2269.
* (S)-2-Aminobutanoate <=> 2-Oxobutanoate. (S)-2-Aminobutanoate + 2-Oxoglutarate <=> 2-Oxobutanoate + L-Glutamate (R10991, EC 2.6.1.42). Catalysed by branched-chain amino acid aminotransferase: Tbd_2134.
* (S)-2-Aminobutanoate <=> gamma-L-Glutamyl-L-2-aminobutyrate. ATP + L-Glutamate + (S)-2-Aminobutanoate <=> ADP + Orthophosphate + gamma-L-Glutamyl-L-2-aminobutyrate (R10993, EC 6.3.2.2). Catalysed by glutamate---cysteine ligase: Tbd_2408.
* gamma-L-Glutamyl-L-2-aminobutyrate <=> Ophthalmate. ATP + gamma-L-Glutamyl-L-2-aminobutyrate + Glycine <=> ADP + Orthophosphate + Ophthalmate (R10994, EC 6.3.2.3). Catalysed by glutathione synthase: Tbd_2409.
* H. pylori KDO2-lipid IVA <=> Stearoyl-KDO2-lipid IVA. Octadecanoyl-[acyl-carrier protein] + H. pylori KDO2-lipid IVA <=> Stearoyl-KDO2-lipid IVA + Acyl-carrier protein (R12193, EC 2.3.1.-). Catalysed by Kdo2-lipid IVA lauroyltransferase/acyltransferase: Tbd_2522, Tbd_2523.
* Acyl-[acyl-carrier protein] <=> Acyl phosphate. Acyl-[acyl-carrier protein] + Orthophosphate <=> Acyl phosphate + Acyl-carrier protein (R12240, EC 2.3.1.274). Catalysed by phosphate acyltransferase: Tbd_1552.
* Acyl-[acyl-carrier protein] + Malonyl-[acyl-carrier protein] <=> 3-Oxoacyl-[acyl-carrier protein] + CO2 + Acyl-carrier protein (R02768, EC 2.3.1.179, 2.3.1.41). Catalysed by 3-oxoacyl-[acyl-carrier-protein] synthase I: Tbd_2753; 3-oxoacyl-[acyl-carrier-protein] synthase II: Tbd_1547.

[Other genes on the map]
* Tbd_0338: Cytochrome c oxidase cbb3-type, subunit I [K00404; EC 7.1.1.9]
* Tbd_0643: Cytochrome c oxidase cbb3-type, subunit I [K00404; EC 7.1.1.9]
* Tbd_0339: Cytochrome C oxidase, mono-heme subunit/FixO [K00405]
* Tbd_0642: Cytochrome C oxidase, mono-heme subunit/FixO [K00405]
* Tbd_0341: Cytochrome c oxidase cbb3-type, subunit III [K00406]
* Tbd_0640: Cytochrome c oxidase cbb3-type, subunit III [K00406]
* Tbd_0641: cytochrome c oxidase, subunit CcoQ [K00407]
* Tbd_1833: ubiquinol-cytochrome c reductase, iron-sulfur subunit [K00411; EC 7.1.1.8]
* Tbd_1832: cytochrome B subunit of cytochrome bc1 [K00412]
* Tbd_1831: ubiquinol-cytochrome c reductase cytochrome c1 subunit [K00413]
* Tbd_2594: fatty acid desaturase [K00507; EC 1.14.19.1]
* Tbd_2803: F-type H+-transporting ATP synthase, A subunit [K02108]
* Tbd_2801: F-type H+-transporting ATP synthase, subunit B [K02109]
* Tbd_2802: F-type H+-transporting ATP synthase, C subunit [K02110]
* Tbd_2799: F-type H+-transporting ATP synthase, alpha subunit [K02111; EC 7.1.2.2, 7.2.2.1]
* Tbd_2797: F-type H+-transporting ATP synthase, beta subunit [K02112; EC 7.1.2.2, 7.2.2.1]
* Tbd_2800: F-type H+-transporting ATP synthase, delta (OSCP) subunit [K02113]
* Tbd_1742: H+-transporting two-sector ATPase, delta/epsilon subunit [K02114]
* Tbd_2796: F-type H+-transporting ATP synthase, delta/epsilon subunit [K02114]
* Tbd_2798: F-type H+-transporting ATP synthase, gamma subunit [K02115]
* Tbd_0328: probable cytochrome C oxidase assembly transmembrane protein [K02258]
* Tbd_0326: cytochrome c oxidase subunit I [K02274; EC 7.1.1.9]
* Tbd_0325: cytochrome c oxidase subunit II [K02275; EC 7.1.1.9]
* Tbd_0330: cytochrome c oxidase, subunit III [K02276; EC 7.1.1.9]
* Tbd_1970: putative denitrification protein NorE [K02276; EC 7.1.1.9]
* Tbd_0113: peptidoglycan glycosyltransferase [K03587; EC 3.4.16.4]
* Tbd_2505: monofunctional biosynthetic peptidoglycan transglycosylase [K03814; EC 2.4.99.28]
* Tbd_2220: NADH dehydrogenase [K03885; EC 1.6.5.9]
* Tbd_0201: peptidoglycan glycosyltransferase [K05366; EC 2.4.99.28, 3.4.16.4]
* Tbd_0263: peptidoglycan glycosyltransferase [K05515; EC 3.4.16.4]
* Tbd_0266: serine-type D-ala-D-ala carboxypeptidase [K07258; EC 3.4.16.4]
* Tbd_0647: serine-type D-ala-D-ala-carboxypeptidase [K07258; EC 3.4.16.4]
* Tbd_0101: peptidase S13, D-Ala-D-Ala carboxypeptidase C [K07259; EC 3.4.16.4, 3.4.21.-]
* Tbd_2726: probable cytochrome C transmembrane protein [K08738]
* Tbd_1484: hypothetical protein [K08906]
* Tbd_2183: conserved hypothetical protein [K24843]
* Tbd_0718: iron transporter [K28704; EC 6.3.2.-]
* Tbd_0717: diaminopimelate decarboxylase [K28705; EC 4.1.1.-]

[Modules complete in this genome]
* Valine/isoleucine biosynthesis, pyruvate => valine / 2-oxobutanoate => isoleucine (M00019)
* Shikimate pathway, phosphoenolpyruvate + erythrose-4P => chorismate (M00022)
* Tryptophan biosynthesis, chorismate => tryptophan (M00023)
* Tetrahydrofolate biosynthesis, GTP => THF (M00126)
* Histidine biosynthesis, PRPP => histidine (M00026)
* Ornithine biosynthesis, glutamate => ornithine (M00028)
* Adenine ribonucleotide biosynthesis, IMP => ADP,ATP (M00049)
* Guanine ribonucleotide biosynthesis, IMP => GDP,GTP (M00050)
* Pyrimidine ribonucleotide biosynthesis, UMP => UDP/UTP,CDP/CTP (M00052)
* Cytochrome c oxidase, cbb3-type (M00156)
* Deoxyribonucleotide biosynthesis, ADP/GDP/CDP/UDP => dATP/dGTP/dCTP/dUTP (M00053)
* beta-Oxidation, acyl-CoA synthesis (M00086)
* CMP-KDO biosynthesis, ribulose-5P => CMP-KDO (M00063)
* ADP-LDmanHep biosynthesis, sedoheptulose-7P => ADP-LDmanHep (M00064)
* NADH:quinone oxidoreductase, prokaryotes (M00144)
* Succinate dehydrogenase, prokaryotes (M00149)
* Citrate cycle, first carbon oxidation, oxaloacetate => 2-oxoglutarate (M00010)
* Glycolysis, core module involving three-carbon compounds (M00002)
* Pentose phosphate pathway (Pentose phosphate cycle) (M00004)
* PRPP biosynthesis, ribose-5P => PRPP (M00005)
* Pentose phosphate pathway, oxidative phase, glucose-6P => ribulose-5P (M00006)
* Glycolysis (Embden-Meyerhof pathway), glucose => pyruvate (M00001)
* NAD biosynthesis, aspartate => quinolinate => NAD (M00115)
* Ubiquinone biosynthesis, prokaryotes, chorismate (+ polyprenyl-PP) => ubiquinol (M00117)
* Glutathione biosynthesis, glutamate => glutathione (M00118)
* Pentose phosphate pathway, non-oxidative phase, fructose-6P => ribose-5P (M00007)
* Proline biosynthesis, glutamate => proline (M00015)
* Lysine biosynthesis, succinyl-DAP pathway, aspartate => lysine (M00016)
* Coenzyme A biosynthesis, pantothenate => CoA (M00120)
* Heme biosynthesis, plants and bacteria, glutamate => heme (M00121)
* Cobalamin biosynthesis, cobyrinate a,c-diamide => cobalamin (M00122)
* Biotin biosynthesis, pimeloyl-ACP/CoA => biotin (M00123)
* Denitrification, nitrate => nitrogen (M00529)
* Cytochrome bc1 complex respiratory unit (M00151)
* Cytochrome c oxidase, prokaryotes (M00155)
* UDP-Glc biosynthesis, Glc => UDP-Glc (M00549)
* Glycine cleavage system (M00621)
* Assimilatory nitrate reduction, nitrate => ammonia (M00531)
* Sulfur oxidation, SOX system, thiosulfate => sulfate (M00595)
* Isoleucine biosynthesis, threonine => 2-oxobutanoate => isoleucine (M00570)
* Pimeloyl-ACP biosynthesis, BioC-BioH pathway, malonyl-ACP => pimeloyl-ACP (M00572)
* F-type ATPase, prokaryotes and chloroplasts (M00157)
* Leucine biosynthesis, 2-oxoisovalerate => 2-oxoisocaproate (M00432)
* Fatty acid biosynthesis, initiation (M00082)
* Fatty acid biosynthesis, elongation (M00083)
* Dissimilatory sulfate reduction, sulfate => H2S (M00596)
* Pyruvate oxidation, pyruvate => acetyl-CoA (M00307)
* Phosphatidylethanolamine (PE) biosynthesis, PA => PS => PE (M00093)
* Reductive pentose phosphate cycle (Calvin cycle) (M00165)
* Arginine biosynthesis, ornithine => arginine (M00844)
* Siroheme biosynthesis, glutamyl-tRNA => siroheme (M00846)
* dTDP-L-Rha biosynthesis, Glc-1P => dTDP-L-Rha (M00793)
* Glycogen biosynthesis, glucose-1P => glycogen/starch (M00854)
* Lipoic acid biosynthesis, plants and bacteria, octanoyl-ACP => dihydrolipoyl-E2/H (M00881)
* Molybdenum cofactor biosynthesis, GTP => molybdenum cofactor (M00880)
* Pyrimidine deoxyribonucleotide biosynthesis, UDP => dTTP (M00938)
* UDP-GlcNAc biosynthesis, prokaryotes, Fru-6P => UDP-GlcNAc (M00909)
* Ubiquinone biosynthesis, O2-independent, prokaryotes, chorismate (+ polyprenyl-PP) => ubiquinol (M00989)
* UDP-MurNAc biosynthesis, Fru-6P => UDP-MurNAc (M00995)
* GDP-L-Fuc biosynthesis, GDP-Man => GDP-L-Fuc (M01016)
* UDP-GalNAcA biosynthesis, UDP-GlcNAc => UDP-GalNAcA (M01036)
* PreQ1 biosynthesis, GTP => 7-Aminomethyl-7-deazaguanine (M00988)
* UDP-GlcA/GalA biosynthesis, UDP-Glc => UDP-GlcA => UDP-GalA (M00999)
* UDP-MurNAc biosynthesis, anhMurNAc => UDP-MurNAc (M00996)
* GDP-Man biosynthesis, Fru-6P => GDP-Man (M01000)
